Model Exported from COBRA Toolbox (CarolinSchulte/bacteroid-metabolism): GABA metabolism
Organism: an organism or community that the file does not name
3 reactions and 6 genes.

1. GABA-oxoglutarate aminotransferase, EC 2.6.1.19
   2-Oxoglutarate + GABA <=> L-Glutamate + 4-Oxobutanoate  (cytosol_0)
   Genes: RL_RS00545
   Note: Actvity of GabT highly elevated in nodules compared to free-living bacteria according to Prell et al. 2009b; GabT detected in bacteroid proteome, gene 5-fold up-regulated

2. succinate semialdehyde dehydrogenase, EC 1.2.1.16
   H2O + NAD + 4-Oxobutanoate => NADH + Succinate + 2 H+  (cytosol_0)
   Genes: RL_RS28045 or RL_RS00540 or RL_RS28660
   Note: GabD2 detected in bacteroid proteome; actvity of GabD highly elevated in nodules compared to free-living bacteria according to Prell et al. 2009b; insertions in GabD1 deterimental for bacteroids according to Wheatley et al. 2020

3. omega amino acid-pyruvate aminotransferase, EC 2.6.1.96
   Pyruvate + GABA => L-Alanine + 4-Oxobutanoate  (cytosol_0)
   Genes: RL_RS35010 or RL_RS18215
   Note: Actvity of OpaA highly elevated in nodules compared to free-living bacteria according to Prell et al. 2009b; OptB detected in bacteroid proteome

Genes: RL_RS28045, RL_RS00540, RL_RS28660, RL_RS00545, RL_RS35010, RL_RS18215